Generated by homology with MetaCyc database (JunGeng/Microbiota-D3): pentose phosphate pathway (partial)
Organism: Streptococcus anginosus C238
3 reactions and 2 genes.

- D-ribulose 5-phosphate ⇌ D-xylulose 5-phosphate in the system. ribulose-phosphate 3-epimerase;ribulose phosphate 3-epimerase;pentose-5-phosphate 3-epimerase (EC 5.1.3.1), encoded by WP_003036590.1. Rhea 13680; KEGG R01529.
- D-erythrose 4-phosphate + D-xylulose 5-phosphate ⇌ beta-D-fructofuranose 6-phosphate + D-glyceraldehyde 3-phosphate in the system. transketolase;D-fructose 6-phosphate:D-glyceraldehyde-3-phosphate glycolaldehydetransferase (EC 2.2.1.1), encoded by WP_020999452.1. Rhea 27629; KEGG R01830, R01067.
- Sedoheptulose7-phosphate + D-glyceraldehyde 3-phosphate ⇌ ribose-5-phosphate + D-xylulose 5-phosphate in the system. transketolase;sedoheptulose-7-phosphate:D-glyceraldehyde-3-phosphate glycoaldehyde transferase (EC 2.2.1.1), encoded by WP_020999452.1. Rhea 10511; KEGG R01641.